Pantothenate and CoA biosynthesis in an organism or community that the file does not name
Subsystem of Result_N_pharaonis_iOG654 (ankueken/SCC), a genome-scale metabolic model of an organism or community that the file does not name. It holds 7 reactions.
The model file names no subsystems; reactions are grouped by the subsystem or pathway that their identifiers have in BiGG, VMH, KEGG or MetaCyc, so a group may be only a fragment of its pathway.

1. ATP:pantothenate 4'-phosphotransferase
   ATP + Pantothenate -> ADP + D-4'-Phosphopantothenate + H+

2. (R)-4'-Phosphopantothenate:L-cysteine ligase
   ATP + D-4'-Phosphopantothenate + L-Cysteine -> ADP + Orthophosphate + (R)-4'-Phosphopantothenoyl-L-cysteine + H+

3. N-[(R)-4'-Phosphopantothenoyl]-L-cysteine carboxy-lyase
   (R)-4'-Phosphopantothenoyl-L-cysteine + H+ -> CO2 + Pantetheine 4'-phosphate

4. ATP:pantetheine-4'-phosphate adenylyltransferase
   ATP + Pantetheine 4'-phosphate -> Pyrophosphate + Dephospho-CoA

5. ATP:dephospho-CoA 3'-phosphotransferase
   ATP + Dephospho-CoA -> CoA + ADP + H+

6. 5,10-Methylenetetrahydrofolate:3-methyl-2-oxobutanoate
   H2O + 3-Methyl-2-oxobutanoic acid + 5,10-Methylenetetrahydrofolate -> Tetrahydrofolate + 2-Dehydropantoate

7. (R)-Pantoate:NADP+ 2-oxidoreductase
   (R)-Pantoate + NADP+ <-> NADPH + 2-Dehydropantoate + H+